Histidine metabolism in Streptococcus mutans SM4
Subsystem of AGORA2 Streptococcus mutans SM4, a genome-scale metabolic model of Streptococcus mutans SM4, version 2.01. It holds 15 reactions and 17 genes.

reaction | equation | compartment | EC | gene rule | PMID
ATPPRT: ATP phosphoribosyltransferase | ATP + 5-Phospho-alpha-D-ribose 1-diphosphate -> Diphosphate + 1-(5-Phosphoribosyl)-ATP | cytosol | 2.4.2.17 | 857109.3.1619_1.peg or 857109.3.1620_2.peg | -
PRATPP: phosphoribosyl-ATP pyrophosphatase | H2O + 1-(5-Phosphoribosyl)-ATP -> H+ + Diphosphate + 1-(5-Phosphoribosyl)-AMP | cytosol | 3.6.1.31 | 857109.3.1610_4.peg | -
PRAMPC: phosphoribosyl-AMP cyclohydrolase | H2O + 1-(5-Phosphoribosyl)-AMP -> 1-(5-Phosphoribosyl)-5-[(5-phosphoribosylamino)methylideneamino]imidazole-4-carboxamide | cytosol | 3.5.4.19 | 857109.3.1611_5.peg | -
PRMICI: 1-(5-phosphoribosyl)-5-[(5-phosphoribosylamino)methylideneamino)imidazole-4-carboxamide isomerase | 1-(5-Phosphoribosyl)-5-[(5-phosphoribosylamino)methylideneamino]imidazole-4-carboxamide <-> 5-[(5-phospho-1-deoxyribulos-1-ylamino)methylideneamino]-1-(5-phosphoribosyl)imidazole-4-carboxamide | cytosol | 5.3.1.16 | 857109.3.1613_6.peg | -
IG3PS: Imidazole-glycerol-3-phosphate synthase | L-glutamine + 5-[(5-phospho-1-deoxyribulos-1-ylamino)methylideneamino]-1-(5-phosphoribosyl)imidazole-4-carboxamide -> 5-Amino-1-(5-Phospho-D-ribosyl)imidazole-4-carboxamide + D-erythro-1-(Imidazol-4-yl)glycerol 3-phosphate + L-glutamate + H+ | cytosol | 2.4.2.- | 857109.3.1614_7.peg | -
IGPDH: imidazoleglycerol-phosphate dehydratase | D-erythro-1-(Imidazol-4-yl)glycerol 3-phosphate -> H2O + 3-(Imidazol-4-yl)-2-oxopropyl phosphate | cytosol | 4.2.1.19 | 857109.3.1616_8.peg | -
HSTPTr: Histidinol-phosphate aminotransferase (EC 2.6.1.9) | 2-Oxoglutarate + L-Histidinol phosphate <-> L-glutamate + 3-(Imidazol-4-yl)-2-oxopropyl phosphate | cytosol | 2.6.1.9 | 857109.3.1621_9.peg | -
FGLU: formimidoylglutamase | N-Formimidoyl-L-glutamate + H2O + H+ -> Formamide + L-glutamate | cytosol | 3.5.3.8 | SMU97_RS03830 | -
HISTP: histidinol-phosphatase | H2O + L-Histidinol phosphate -> L-Histidinol + phosphate | cytosol | 3.1.3.15 | 857109.3.106_11.peg | -
HISTD: histidinol dehydrogenase | H2O + L-Histidinol + 2 NAD+ -> 3 H+ + L-histidine + 2 NADH | cytosol | 1.1.1.23 | 857109.3.1618_15.peg | -
HISDC: Histidine Decarboxylase | H+ + L-histidine -> CO2 + Histamine | cytosol | 4.1.1.22, 4.1.1.28 | WP_002293675.1 or SMU97_RS05570 | -
HISTDOX: L-histidinol:NAD+ oxidoreductase | L-Histidinol + NAD+ <-> H+ + L-Histidinal + NADH | cytosol | - | (SMU97_RS01565 or WP_002265597.1) or (WP_002265597.1 or SMU97_RS01565) | -
HISTLOX: L-histidinal:NAD+ oxidoreductase | H2O + L-Histidinal + NAD+ -> 2 H+ + L-histidine + NADH | cytosol | - | (WP_002265597.1 or SMU97_RS01565) or (SMU97_RS01565 or WP_002265597.1) | -
INHINDH: iad[c] amidohydrolase | H2O + Indole-3-acetamide -> indole-3-acetate + Ammonium | cytosol | 3.5.1.4 | SMU97_RS04270 | -
NFASPAH: N-Formyl-L-aspartate amidohydrolase | H2O + N-Formyl-L-aspartate <-> L-aspartate + Formate | cytosol | - | SMU97_RS02845 | -

Genes: 857109.3.1619_1.peg, 857109.3.1620_2.peg, SMU97_RS03830, WP_002293675.1, SMU97_RS05570, 857109.3.1618_15.peg, SMU97_RS01565, WP_002265597.1, 857109.3.106_11.peg, 857109.3.1621_9.peg, 857109.3.1614_7.peg, 857109.3.1616_8.peg, SMU97_RS04270, SMU97_RS02845, 857109.3.1611_5.peg, 857109.3.1610_4.peg, 857109.3.1613_6.peg